Amino sugar and nucleotide sugar metabolism in Lachnospiraceae bacterium XBD2001
Subsystem of 1520820.0 (lanl/friendlyNets), a genome-scale metabolic model of Lachnospiraceae bacterium XBD2001. It holds 9 reactions and 7 genes.
The model file names no subsystems; reactions are grouped by the subsystem or pathway that their identifiers have in BiGG, VMH, KEGG or MetaCyc, so a group may be only a fragment of its pathway.

- NADP + UDP-MurNAc <-> UDP-N-acetylglucosamine enolpyruvate + NADPH + H+ in the cytosol. UDP-N-acetylmuramate:NADP+ oxidoreductase (EC 1.1.1.158, 1.3.1.98), encoded by SFT55789.1.
- D-Glucosamine1-phosphate + Acetyl-CoA -> N-Acetyl-D-glucosamine1-phosphate + CoA + H+ in the cytosol. Acetyl-CoA:D-glucosamine-1-phosphate N-acetyltransferase (EC 2.3.1.157), encoded by SFT34100.1.
- UTP + N-Acetyl-D-glucosamine1-phosphate -> PPi + UDP-N-acetylglucosamine in the cytosol. UTP:N-acetyl-alpha-D-glucosamine-1-phosphate uridylyltransferase (EC 2.7.7.23), encoded by SFT58504.1 or SFT34100.1.
- UDP-N-acetylglucosamine + Phosphoenolpyruvate -> Phosphate + UDP-N-acetylglucosamine enolpyruvate in the cytosol. Phosphoenolpyruvate:UDP-N-acetyl-D-glucosamine 1-carboxyvinyl-transferase (EC 2.5.1.7), encoded by SFT54571.1.
- UDP-N-acetylglucosamine -> UDP-N-acetyl-D-galactosamine in the cytosol. UDP-N-acetyl-D-glucosamine 4-epimerase (EC 5.1.3.2, 5.1.3.7), no gene assigned.
- UDP-N-acetylglucosamine -> UDP-N-acetyl-D-mannosamine in the cytosol. UDP-N-acetyl-D-glucosamine 2-epimerase (EC 5.1.3.14), no gene assigned.
- N-Acetyl-D-glucosamine <-> N-Acetyl-D-mannosamine in the cytosol. N-acetyl-D-glucosamine 2-epimerase (EC 2.7.1.59, 5.1.3.8), encoded by SFT47016.1.
- N-Acetyl-D-mannosamine + H2O + Phosphoenolpyruvate -> Neu5Ac + Phosphate in the cytosol. phosphoenolpyruvate:N-acetyl-D-mannosamine C-(1-carboxyvinyl)transferase (phosphate-hydrolysing, 2-carboxy-2-oxoethyl-forming) (EC 2.5.1.56, 4.1.3.19), encoded by SFT32995.1.
- D-Glucosamine1-phosphate <-> D-Glucosamine phosphate in the cytosol. D-Glucosamine 1-phosphate 1,6-phosphomutase (EC 5.4.2.10), encoded by SFT38949.1.